Pentose and glucuronate interconversions in Salmonella enterica enterica sv Typhimurium LT2
Subsystem of AGORA 1.03 Salmonella enterica enterica sv Typhimurium LT2, a genome-scale metabolic model of Salmonella enterica enterica sv Typhimurium LT2. It holds 17 reactions and 18 genes.

1. arabinose-5-phosphate isomerase, EC 5.3.1.13
   D-ribulose 5-phosphate(2-) ⇌ D-Arabinose 5-phosphate  (cytosol)
   Genes: 99287.1.peg.3201

2. altronate hydrolase, EC 4.2.1.7
   D-Altronate → 2-Dehydro-3-deoxy-D-gluconate + Water  (cytosol)
   Genes: 99287.1.peg.630

3. 2-dehydro-3-deoxygluconokinase, EC 2.7.1.178, 2.7.1.45
   2-Dehydro-3-deoxy-D-gluconate + ATP → 2-Dehydro-3-deoxy-D-gluconate 6-phosphate + ADP + proton  (cytosol)
   Genes: 99287.1.peg.3489

4. L-arabinose isomerase, EC 5.3.1.4, 5.3.1.5
   L-arabinose ⇌ L-Ribulose  (cytosol)
   Genes: 99287.1.peg.100

5. glucuronate isomerase (D-glucuronate), EC 5.3.1.12
   D-glucuronate ⇌ D-Fructuronate  (cytosol)
   Genes: 99287.1.peg.3028

6. Mannonate oxidoreductase, EC 1.1.1.57
   D-Mannonate + Nicotinamide adenine dinucleotide ⇌ D-Fructuronate + proton + Nicotinamide adenine dinucleotide - reduced  (cytosol)
   Genes: 99287.1.peg.3027

7. glucuronate isomerase (D-galacturonate), EC 5.3.1.12
   D-Galacturonate ⇌ D-Tagaturonate  (cytosol)
   Genes: 99287.1.peg.3028

8. 3-keto-L-gulonate 6-phosphate decarboxylase, EC 4.1.1.85
   3-keto-L-gulonate-6-phosphate + proton → carbon dioxide + L-Xylulose 5-phosphate  (cytosol)
   Genes: 99287.1.peg.4220

9. L-ribulose-5-phosphate 3-epimerase
   L-Ribulose 5-phosphate ⇌ L-Xylulose 5-phosphate  (cytosol)
   Genes: 99287.1.peg.3934 or 99287.1.peg.1565 or 99287.1.peg.4221 or 99287.1.peg.3363

10. Lacaldehyde reductase (R-propane-1,2-diol forming), NADPH
   proton + (R)-lactaldehyde + Nicotinamide adenine dinucleotide phosphate - reduced ⇌ (R)-propane-1,2-diol + Nicotinamide adenine dinucleotide phosphate  (cytosol)
   Genes: 99287.1.peg.1977

11. D-mannonate hydrolyase, EC 4.2.1.8
   D-Mannonate → 2-Dehydro-3-deoxy-D-gluconate + Water  (cytosol)
   Genes: 99287.1.peg.3026

12. L-ribulose-phosphate 4-epimerase, EC 5.1.3.4
   L-Ribulose 5-phosphate ⇌ D-xylulose 5-phosphate(2-)  (cytosol)
   Genes: 99287.1.peg.99

13. Rhamnulokinase
   ATP + L-xylulose ⇌ ADP + proton + L-Xylulose 1-phosphate  (cytosol)
   Genes: 99287.1.peg.3901

14. UDPglucoseNAD+ oxidoreductase
   Water + 2 Nicotinamide adenine dinucleotide + UDPglucose ⇌ 3 proton + 2 Nicotinamide adenine dinucleotide - reduced + UDP-D-glucuronate  (cytosol)
   Genes: 99287.1.peg.2005

15. xylose isomerase, EC 5.3.1.5
   aldehydo-D-xylose ⇌ D-xylulose  (cytosol)
   Genes: 99287.1.peg.3537

16. 3-Dehydro-L-gulonate:NAD+ 2-oxidoreductase
   3-dehydro-L-gulonate + Nicotinamide adenine dinucleotide phosphate ⇌ (4R,5S)-4,5,6-trihydroxy-2,3-dioxohexanoate + proton + Nicotinamide adenine dinucleotide phosphate - reduced  (cytosol)
   Genes: 99287.1.peg.3544

17. 2,3 dioxo-L-gulonate reductase, EC 1.1.1.130
   (4R,5S)-4,5,6-trihydroxy-2,3-dioxohexanoate + proton + Nicotinamide adenine dinucleotide - reduced → 3-dehydro-L-gulonate + Nicotinamide adenine dinucleotide  (cytosol)
   Genes: 99287.1.peg.3544